AGORA2 Staphylococcus aureus subsp aureus 21266: Arginine and proline metabolism
Organism: Staphylococcus aureus subsp aureus 21266
24 reactions and 24 genes.

- 5-Deoxyadenosine + H2O => 5-deoxyribose + Adenine in the cytosol. 5-deoxyadenosine nuclosidase, no gene assigned.
- N(2)-acetyl-L-ornithine + 2-Oxoglutarate <=> 2-acetamido-5-oxopentanoate + L-glutamate in the cytosol. acetylornithine transaminase (EC 2.6.1.11), encoded by 904747.3.2550_7.peg. MetaNetX MNXR30610.
- N(2)-acetyl-L-ornithine + L-glutamate <=> N-acetyl-L-glutamate(2-) + Ornithine in the cytosol. ornithine transacetylase (EC 2.3.1.35), encoded by 904747.3.2172_17.peg. MetaNetX MNXR32051.
- N-acetyl-L-glutamate(2-) + ATP => N-acetyl-L-gamma-glutamyl phosphate(3-) + ADP in the cytosol. acetylglutamate kinase (EC 2.7.2.8), encoded by 904747.3.2551_19_1.peg. MetaNetX MNXR382.
- 2-Oxoglutarate + Ornithine => L-Glutamate 5-semialdehyde + L-glutamate in the cytosol. ornithine transaminase (EC 2.6.1.13), encoded by SA21266_RS16930. MetaNetX MNXR32050.
- S-Adenosyl-L-methionine + H+ => S-Adenosylmethioninamine + CO2 in the cytosol. Adenosylmethionine Decarboxylase (EC 4.1.1.50), no gene assigned. Rhea 15984; KEGG R00178; MetaNetX MNXR95455.
- Allophanate + H2O + 3 H+ => 2 CO2 + 2 Ammonium in the cytosol. allophanate hydrolase (EC 3.5.1.54), encoded by (SA21266_RS14570 or SA21266_RS08030) and (SA21266_RS14565 or SA21266_RS08025). MetaNetX MNXR81667.
- 4-Guanidinobutanamide + H2O => 4-Guanidinobutanoate + Ammonium in the cytosol. amidase (EC 3.5.1.4), encoded by SA21266_RS14940. MetaNetX MNXR81677.
- H2O + 2-Phenylacetamide => Ammonium + phenylacetate in the cytosol. amidase (EC 3.5.1.4), encoded by SA21266_RS14940. MetaNetX MNXR81678.
- Acetamide + H2O => Acetate + Ammonium in the cytosol. amidase (EC 3.5.1.4), encoded by SA21266_RS14940. MetaNetX MNXR81680.
- Acrylamide + H2O => acrylate + Ammonium in the cytosol. amidase (EC 3.5.1.4), encoded by SA21266_RS14940. MetaNetX MNXR81681.
- L-arginine + H2O => L-citrulline + Ammonium in the cytosol. Arginine deiminase (EC 3.5.3.6), encoded by SA21266_RS06060. MetaNetX MNXR81722.
- L-arginine + H+ => agmatinium(2+) + CO2 in the cytosol. arginine decarboxylase (EC 4.1.1.19), encoded by SA21266_RS05930. MetaNetX MNXR778.
- agmatinium(2+) + H2O => Putrescine + Urea in the cytosol. agmatinase (EC 3.5.3.11), no gene assigned. MetaNetX MNXR558.
- H2O + 2 H+ + Urea => CO2 + 2 Ammonium in the cytosol. urease (EC 3.5.1.5), encoded by (SA21266_RS07435 and SA21266_RS07430 and SA21266_RS07440) or (SA21266_RS07455 and SA21266_RS07460 and SA21266_RS07450 and SA21266_RS07445). MetaNetX MNXR84402.
- ATP + CO2 + Ammonium <=> ADP + Carbamoyl phosphate + 2 H+ in the cytosol. Carbamate kinase (EC 2.7.2.2), encoded by SA21266_RS10970. MetaNetX MNXR81878.
- 2-Oxoglutarate + erythro-4-hydroxy-L-glutamate(1-) => 4-hydroxy-2-oxoglutarate(2-) + L-glutamate in the cytosol. L-Erythro-4-Hydroxyglutamate:2-Oxoglutarate Aminotransferase (EC 2.6.1.1), encoded by SA21266_RS15330 or SA21266_RS06765. MetaNetX MNXR33771.
- 5-Methylthioadenosine + H2O => 5-Methylthio-D-ribose + Adenine in the cytosol. methylthioadenosine nucleosidase (EC 3.2.2.16), no gene assigned. MetaNetX MNXR3638.
- L-arginine + H+ + NADPH + O2 => H2O + NADP+ + N-(omega)-Hydroxyarginine in the cytosol. Nitric Oxide Synthase (Intermediate Forming) (EC 1.14.13.39), encoded by SA21266_RS15450. MetaNetX MNXR102006.
- NADPH + 2 N-(omega)-Hydroxyarginine + 2 O2 => 2 L-citrulline + 2 H2O + H+ + NADP+ + 2 Nitric oxide in the cytosol. N-(omega)-Hydroxyarginine,NADPH:oxygen oxidoreductase (nitric-oxide-forming) (EC 1.14.13.165), encoded by SA21266_RS15450. MetaNetX MNXR79457.
- NADP+ + L-proline <=> 1-Pyrroline-5-carboxylate + 2 H+ + NADPH in the cytosol. L-ProlineNADP+ 5-oxidoreductase (EC 1.5.1.2), encoded by SA21266_RS09185. MetaNetX MNXR7299.
- NAD+ + L-proline => 1-Pyrroline-5-carboxylate + 2 H+ + NADH in the cytosol. L-ProlineNAD+ 5-Oxidoreductase (EC 1.5.1.2, 1.5.99.8), encoded by SA21266_RS09185. Rhea 14108; KEGG R01248; MetaNetX MNXR102303.
- FAD + L-proline => 1-Pyrroline-5-carboxylate + FADH2 + H+ in the cytosol. Proline Dehydrogenase (EC 1.5.-.-, 1.5.99.8), encoded by SA21266_RS08835. KEGG R10507; MetaNetX MNXR103187.
- trans-4-hydroxy-L-proline + FAD <=> L-1-Pyrroline-3-hydroxy-5-carboxylate + FADH2 + H+ in the cytosol. Proline dehydrogenase (trans-4-Hydroxy-L-proline) (EC 1.5.99.8), encoded by SA21266_RS08835. MetaNetX MNXR85051.

Genes: 904747.3.2551_19_1.peg, 904747.3.2550_7.peg, SA21266_RS14570, SA21266_RS08030, SA21266_RS14565, SA21266_RS08025, SA21266_RS14940, SA21266_RS06060, SA21266_RS05930, SA21266_RS10970, SA21266_RS15330, SA21266_RS06765, SA21266_RS15450, SA21266_RS16930, 904747.3.2172_17.peg, SA21266_RS09185, SA21266_RS08835, SA21266_RS07435, SA21266_RS07430, SA21266_RS07440, SA21266_RS07455, SA21266_RS07460, SA21266_RS07450, SA21266_RS07445